A KEGG organism pathway
Organism: Escherichia coli K-12 MG1655 (Prokaryotes > Bacteria > Enterobacteria > Escherichia)

## Interactions and regulation
Key: -> activation, -| inhibition, => induced expression, =| repressed expression, --- binding, -+- dissociation, ..> indirect effect, -/- lost interaction, ... state change.
crr -> cyaA
cyaA is linked to crp via 3',5'-Cyclic AMP
crp => flhD; flhC
crp -| luxS (indirect effect)
luxS is linked to R-THMF (relation type not given)
R-THMF is linked to lsrR (relation type not given)
lsrR -| gfcE/wza (indirect effect)
lsrR -> flu (indirect effect)
dksA -| the complex of flhD + flhC (indirect effect)
the complex of flhD + flhC => flgM; fliA; fliZ
fliA => pdeH
pdeH is linked to ycgR and pdeR via 3',5'-Cyclic diGMP
pdeR -| dgcM; mlrA
dgcM -> mlrA
mlrA => csgD
csgD => csgB; csgA; csgC; pdeD; dgcC
dgcC is linked to bcsA via 3',5'-Cyclic diGMP
pdeD is linked to bcsA via 3',5'-Cyclic diGMP
flgM -| fliA
fliZ -| rpoS
rpoS => dgcQ/dgcE; pdeR; dgcM; mlrA; csgD; pdeD; dgcC
rpoS -| the complex of flhD + flhC (indirect effect)
dgcQ/dgcE is linked to ycgR and pdeR via 3',5'-Cyclic diGMP
Guanosine 3'-diphosphate 5'-triphosphate/Guanosine 3',5'-bis(diphosphate) -| the complex of flhD + flhC (indirect effect)
Guanosine 3'-diphosphate 5'-triphosphate/Guanosine 3',5'-bis(diphosphate) -> rpoS
barA -> uvrY (phosphorylation)
uvrY => csrB; csrC
csrB -| csrA
csrA =| glgC; glgA; malP/glgP; pgaA; pgaB; pgaC; pgaD
csrA => flhD; flhC
csrC -| csrA
sdiA => uvrY
arcB -> arcA (phosphorylation)
arcA =| arcZ
arcZ =| flhD; flhC
arcZ => rpoS
dgcM -> csgD (indirect effect)
oxyR => oxyS
oxyS =| flhD; flhC
rcsC -> rcsD (phosphorylation)
rcsD -> rcsB (phosphorylation)
Glycine is linked to perR/gcvA (relation type not given)
perR/gcvA -| gcvR
gcvR => gcvB
gcvB -| csgD (indirect effect)
envZ -> ompR (phosphorylation)
ompR => omrA/omrB
omrA/omrB =| csgD
3',5'-Cyclic AMP is linked to crp (relation type not given)
crp => mcaS
mcaS =| csgD
the complex of rcsB + rcsA => rprA
rprA => rpoS
rprA =| dgcM; csgD
dsrA => rpoS
rydC =| csgD

## Genes
crr (b2417): Enzyme IIA(Glc) [K02777; EC 2.7.1.-]
cyaA (b3806): adenylate cyclase [K05851; EC 4.6.1.1]
crp (b3357): DNA-binding transcriptional dual regulator CRP [K10914]
flhD (b1892): DNA-binding transcriptional dual regulator FlhD [K02403]
flhC (b1891): DNA-binding transcriptional dual regulator FlhC [K02402]
flgM (b1071): anti-sigma factor for FliA (sigma(28)) [K02398]
fliA (b1922): RNA polymerase sigma factor FliA [K02405]
fliZ (b1921): DNA-binding transcriptional regulator FliZ [K02425]
dksA (b0145): RNA polymerase-binding transcription factor DksA [K06204]
rpoS (b2741): RNA polymerase sigma factor RpoS [K03087]
dgcE (b2067): putative diguanylate cyclase DgcE [K21084; EC 2.7.7.65]
dgcQ (b1956): diguanylate cyclase DgcQ [K21085; EC 2.7.7.65]
pdeH (b3525): c-di-GMP phosphodiesterase PdeH [K21086; EC 3.1.4.52]
ycgR (b1194): flagellar brake protein YcgR [K21087]
dgcM (b1341): diguanylate cyclase DgcM [K21088; EC 2.7.7.65]
pdeR (b1285): cyclic di-GMP phosphodiesterase PdeR [K14051; EC 3.1.4.52]
mlrA (b2127): DNA-binding transcriptional activator MlrA [K21089]
csgD (b1040): DNA-binding transcriptional dual regulator CsgD [K04333]
csgB (b1041): curlin, minor subunit [K04335]
csgA (b1042): curlin, major subunit [K04334]
csgC (b1043): curlin chaperone [K04336]
dgcC (b0385): diguanylate cyclase DgcC [K18968; EC 2.7.7.65]
pdeD (b1815): putative c-di-GMP phosphodiesterase PdeD [K21090; EC 3.1.4.52]
bcsA (b3533): cellulose synthase catalytic subunit [K00694; EC 2.4.1.12]
luxS (b2687): S-ribosylhomocysteine lyase [K07173; EC 4.4.1.21]
lsrR (b1512): DNA-binding transcriptional repressor LsrR [K11531]
gfcE (b0983): putative exopolysaccharide export lipoprotein GfcE [K01991]
wza (b2062): outer membrane polysaccharide export protein Wza [K01991]
flu (b2000): self recognizing antigen 43 (Ag43) autotransporter [K12687]
sdiA (b1916): DNA-binding transcriptional dual regulator SdiA [K07782]
barA (b2786): sensor histidine kinase BarA [K07678; EC 2.7.13.3]
uvrY (b1914): DNA-binding transcriptional activator UvrY [K07689]
csrB (b4408): small regulatory RNA CsrB [K18515]
csrC (b4457): small regulatory RNA CsrC [K18516]
csrA (b2696): carbon storage regulator [K03563]
glgC (b3430): glucose-1-phosphate adenylyltransferase [K00975; EC 2.7.7.27]
glgA (b3429): glycogen synthase [K00703; EC 2.4.1.21]
malP (b3417): maltodextrin phosphorylase [K00688; EC 2.4.1.1]
glgP (b3428): glycogen phosphorylase [K00688; EC 2.4.1.1]
pgaA (b1024): partially deacetylated poly-beta-1,6-N-acetyl-D-glucosamine export outer membrane porin [K11935]
pgaB (b1023): poly-beta-1,6-N-acetyl-D-glucosamine N-deacetylase and beta-1,6 glycoside hydrolase [K11931; EC 3.5.1.-]
pgaC (b1022): poly-N-acetyl-D-glucosamine synthase subunit PgaC [K11936; EC 2.4.1.-]
pgaD (b1021): poly-N-acetyl-D-glucosamine synthase subunit PgaD [K11937]
oxyR (b3961): DNA-binding transcriptional dual regulator OxyR [K04761]
oxyS (b4458): small regulatory RNA OxyS [K18528]
arcB (b3210): sensor histidine kinase ArcB [K07648; EC 2.7.13.3]
arcA (b4401): DNA-binding transcriptional dual regulator ArcA [K07773]
arcZ (b4450): small regulatory RNA ArcZ [K18504]
dsrA (b1954): small regulatory RNA DsrA [K18502]
rcsC (b2218): histidine kinase RcsC [K07677; EC 2.7.13.3]
rcsD (b2216): RcsD phosphotransferase [K07676; EC 2.7.13.3]
rcsB (b2217): DNA-binding transcriptional activator RcsB [K07687]
rcsA (b1951): DNA-binding transcriptional activator RcsA [K07781]
rprA (b4431): small regulatory RNA RprA [K18518]
gcvA (b2808): DNA-binding transcriptional dual regulator GcvA [K03566]
gcvR (b2479): putative transcriptional regulator GcvR [K03567]
gcvB (b4443): small regulatory RNA GcvB [K18521]
envZ (b3404): sensor histidine kinase EnvZ [K07638; EC 2.7.13.3]
ompR (b3405): DNA-binding transcriptional dual regulator OmpR [K07659]
omrA (b4444): small regulatory RNA OmrA [K18522]
omrB (b4445): small regulatory RNA OmrB [K18523]
mcaS (b4426): small regulatory RNA McaS [K21091]
rydC (b4597): small regulatory RNA RydC [K18509]

## Compounds on the reference map, across all species
Glycine; 3',5'-Cyclic AMP; Guanosine 3',5'-bis(diphosphate); Guanosine 3'-diphosphate 5'-triphosphate; 3',5'-Cyclic diGMP; R-THMF

This pathway is Biofilm formation - Escherichia coli - Escherichia coli K-12 MG1655.
KEGG pathway eco02026
Class: Cellular Processes > Cellular community - prokaryotes

Bacteria inhabiting a biofilm are protected from physical stress, antimicrobials, and the host immune system, and thereby cause severe medical, environmental, and technical problems. Biofilm formation in Escherichia coli is regulated by two inversely controlled transcriptional feedforward cascades, the FlhDC/FliA cascade and the sigmaS/MlrA/CsgD cascade, which are active in post-exponentially growing and in stationary phase cells, respectively. Their final outputs, flagella production or the synthesis of the biofilm matrix components curli and cellulose, are mutually exclusive due to complementary sigma factor requirements, the abundant DNA-binding regulator FliZ, and opposite regulation by c-di-GMP. The RNA-binding protein CsrA, a central component of the global regulatory system, inhibits synthesis of the poly-N-acetyl-glucosamine (PGA) exopolysaccharide and glycogen and stimulates the expression of the flagellar master regulator FlhDC. CsrA activity is counteracted by two sRNAs, CsrB and CsrC. The lower figure shows that FlhDC, sigmaS, and CsgD, the transcription factors that control large regulons involved in flagellar and biofilm formation, serve as regulatory hubs for multiple environmental signal integration with a series of sRNAs providing distinct inputs.

## Related pathways
Quorum sensing; Flagellar assembly

## References
Mika F and Hengge R. Small RNAs in the control of RpoS, CsgD, and biofilm architecture of Escherichia coli. RNA Biol 11:494-507 (2014) doi:10.4161/rna.28867
Mika F and Hengge R. Small Regulatory RNAs in the Control of Motility and Biofilm Formation in E. coli and Salmonella. Int J Mol Sci 14:4560-79 (2013) doi:10.3390/ijms14034560
Hengge R. Principles of c-di-GMP signalling in bacteria. Nat Rev Microbiol 7:263-73 (2009) doi:10.1038/nrmicro2109
Chambers JR and Sauer K. Small RNAs and their role in biofilm formation. Trends Microbiol 21:39-49 (2013) doi:10.1016/j.tim.2012.10.008
Martinez LC and Vadyvaloo V. Mechanisms of post-transcriptional gene regulation in bacterial biofilms. Front Cell Infect Microbiol 4:38 (2014) doi:10.3389/fcimb.2014.00038
Kalia D et al. Nucleotide, c-di-GMP, c-di-AMP, cGMP, cAMP, (p)ppGpp signaling in bacteria and implications in pathogenesis. Chem Soc Rev 42:305-41 (2013) doi:10.1039/c2cs35206k
Seyll E and Van Melderen L. The ribonucleoprotein Csr network. Int J Mol Sci 14:22117-31 (2013) doi:10.3390/ijms141122117
Pesavento C et al. Inverse regulatory coordination of motility and curli-mediated adhesion in Escherichia coli. Genes Dev 22:2434-46 (2008) doi:10.1101/gad.475808
Huang YH et al. The role of the Rcs phosphorelay in Enterobacteriaceae. Res Microbiol 157:206-12 (2006) doi:10.1016/j.resmic.2005.11.005
Li J et al. Quorum sensing in Escherichia coli is signaled by AI-2/LsrR: effects on small RNA and biofilm architecture. J Bacteriol 189:6011-20 (2007) doi:10.1128/JB.00014-07
